polyhydroxybutanoate biosynthesis in an organism or community that the file does not name
Subsystem of L_lactis_NZ9000 (DriesClose/Validation-PaRMMoSaHN), a genome-scale metabolic model of an organism or community that the file does not name. It holds 11 reactions and 2 genes.

reaction | equation | compartment | EC | gene rule | PMID
rxn00178_c0: Acetyl-CoA:acetyl-CoA C-acetyltransferase | 2 Acetyl-CoA ⇌ CoA + Acetoacetyl-CoA | cytosol | 2.3.1.16, 2.3.1.9 | KDHFCO_04870 | -
rxn01453_c0: (R)-3-Hydroxybutanoyl-CoA:NADP+ oxidoreductase | H+ + NADPH + Acetoacetyl-CoA → NADP + (R)-3-Hydroxybutanoyl-CoA | cytosol | 1.1.1.36 | KDHFCO_09250 | -
rxn03861_c0: (S)-3-Hydroxybutanoyl-CoA:NADP+ oxidoreductase | 2 H+ + NADPH + Acetoacetyl-CoA → NADP + 3-Hydroxybutanoyl-CoA | cytosol | 1.1.1.36 | KDHFCO_09250 | -
rxn11381_c0: 3_Hydroxybutyryl_CoA_reductase | NAD + M_3_Hydroxybutyryl_CoA ⇌ 2 H+ + NADH + Acetoacetyl-CoA | cytosol | 1.1.1.36 | KDHFCO_09250 | -
rxn00874_c0: butanoyl-CoA:acetyl-CoA C-butanoyltransferase | Acetyl-CoA + Butyryl-CoA ⇌ CoA + 3-Oxohexanoyl-CoA | cytosol | 2.3.1.9, 2.3.1.16 | KDHFCO_04870 | -
rxn12770_c0: (3R)-3-Hydroxyacyl-CoA:NADP+ oxidoreductase | H+ + NADPH + 3-Oxohexanoyl-CoA ⇌ NADP + (R)-Hydroxyhexanoyl-CoA | cytosol | 1.1.1.36 | KDHFCO_09250 | -
rxn06038_c0: (3R)-3-Hydroxyacyl-CoA:NADP+ oxidoreductase | NADP + (R)-3-Hydroxyacyl-CoA ⇌ H+ + NADPH + 3-Oxoacyl-CoA | cytosol | 1.1.1.36 | KDHFCO_09250 | -
rxn12767_c0: (3R)-3-Hydroxyacyl-CoA:NADP+ oxidoreductase | H+ + NADPH + 3-Oxodecanoyl-CoA ⇌ NADP + (R)-Hydroxydecanoyl-CoA | cytosol | 1.1.1.36 | KDHFCO_09250 | -
rxn12768_c0: (R)-Hydroxyacyl-CoA:NADP oxidoreductase | H+ + NADPH + 3-Oxododecanoyl-CoA ⇌ NADP + (R)-3-Hydroxydodecanoyl-CoA | cytosol | 1.1.1.36 | KDHFCO_09250 | -
rxn12769_c0: (3R)-3-Hydroxyacyl-CoA:NADP+ oxidoreductase | H+ + NADPH + 3-Oxotetradecanoyl-CoA ⇌ NADP + (R)-3-hydroxytetradecanoyl-coa | cytosol | 1.1.1.36 | KDHFCO_09250 | -
rxn12771_c0: (3R)-3-Hydroxyacyl-CoA:NADP+ oxidoreductase | H+ + NADPH + 3-Oxooctanoyl-CoA ⇌ NADP + (R)-Hydroxyoctanoyl-CoA | cytosol | 1.1.1.36 | KDHFCO_09250 | -

Genes: KDHFCO_04870, KDHFCO_09250